One subsystem of Generated by homology with MetaCyc database (JunGeng/Microbiota-D3), a genome-scale metabolic model of Roseburia intestinalis: 9 reactions and 11 genes.

1. phosphoribosyl-ATP pyrophosphatase;phosphoribosyl-ATP pyrophosphohydrolase, EC 3.6.1.31
   1-(5-phospho-beta-D-ribosyl)-ATP + H2O -> 1-(5-phospho-beta-D-ribosyl)-AMP + diphosphate + 2 H+  (system)
   Genes: WP_006856075.1
   Rhea 22829; KEGG R04035

2. phosphoribosyl-AMP cyclohydrolase, EC 3.5.4.19
   1-(5-phospho-beta-D-ribosyl)-AMP + H2O -> 1-(5-phospho-beta-D-ribosyl)-5-[(5-phosphoribosylamino)methylideneamino]imidazole-4-carboxamide  (system)
   Genes: WP_006856075.1
   Rhea 20050; KEGG R04037

3. N1-((5'-phosphoribosyl)-formimino)-5-iminoimidazole-4-carboxyamide ribonucleotide isomerase;1-(5-phosphoribosyl)-5-[(5-phosphoribosylamino)methylideneamino]imidazole-4-carboxamide isomerase;phosphoribosyl-formimino-5-aminoimidazole-4-carboxamide ribonucleotide isomerase, EC 5.3.1.16
   1-(5-phospho-beta-D-ribosyl)-5-[(5-phosphoribosylamino)methylideneamino]imidazole-4-carboxamide -> phosphoribulosylformimino-AICAR-phosphate  (system)
   Genes: WP_006856977.1
   Rhea 15470; KEGG R04640

4. imidazole-glycerol-phosphate synthase;imidazole glycerol phosphate synthase, EC 4.3.2.10
   L-glutamine + phosphoribulosylformimino-AICAR-phosphate -> 5-amino-1-(5-phospho-D-ribosyl)imidazole-4-carboxamide + D-erythro-imidazole-glycerol-phosphate + L-glutamate + H+  (system)
   Genes: WP_006855758.1 or WP_006855759.1 or WP_006857357.1 or WP_006857358.1
   Rhea 24793; KEGG R04558

5. imidazoleglycerol-phosphate dehydratase;imidazoleglycerolphosphate dehydratase;imidazoleglycerol phosphate dehydratase, EC 4.2.1.19
   D-erythro-imidazole-glycerol-phosphate -> imidazole acetol-phosphate + H2O  (system)
   Genes: WP_015520729.1
   Rhea 11041; KEGG R03457

6. histidinol-phosphate aminotransferase;histidinol phosphate aminotransferase;L-histidinol-phosphate:2-oxoglutarate aminotransferase, EC 2.6.1.9
   2-oxoglutarate + L-histidinol phosphate <-> L-glutamate + imidazole acetol-phosphate  (system)
   Genes: WP_006855248.1 or WP_006858262.1
   Rhea 23747; KEGG R03243

7. L-histidinol-phosphate phosphatase;histidinol-phosphatase;histidinol phosphate phosphatase, EC 3.1.3.15
   L-histidinol phosphate + H2O -> histidinol + phosphate  (system)
   Genes: WP_006858107.1
   Rhea 14466; KEGG R03013

8. histidinol dehydrogenase
   histidinol + NAD+ <-> histidinal + NADH + H+  (system)
   Genes: WP_006856073.1
   Evidence: PMID 8037463, 22303266
   Rhea 33799; KEGG R03012

9. histidinol dehydrogenase;histidinal dehydrogenase
   histidinal + NAD+ + H2O -> L-histidine + NADH + 2 H+  (system)
   Genes: WP_006856073.1
   Evidence: PMID 8037463, 22303266
   Rhea 33804; KEGG R01163

Subsystem: L-histidine biosynthesis